reducedModel-iJO-EX_xyl-D(e)-anaerobic (zakandrewking/optSwap): Alternate Carbon Metabolism
Organism: Escherichia coli str. K-12 substr. MG1655
69 reactions and 70 genes.

1. arabinose-5-phosphate isomerase, EC 5.3.1.13
   D-Ribulose 5-phosphate → D-Arabinose 5-phosphate  (cytosol)
   Genes: kdsD or gutQ

2. N-acetylmuramate 6-phosphate hydrolase, EC 4.2.1.126
   N-acetylmuramate 6-phosphate + H2O → N-Acetyl-D-glucosamine 6-phosphate + D-Lactate  (cytosol)
   Genes: murQ

3. N-acetylglucosamine-6-phosphate deacetylase, EC 3.5.1.25
   N-Acetyl-D-glucosamine 6-phosphate + H2O → Acetate + D-Glucosamine 6-phosphate  (cytosol)
   Genes: nagA

4. glucosamine-6-phosphate deaminase, EC 3.5.99.6
   D-Glucosamine 6-phosphate + H2O → D-Fructose 6-phosphate + Ammonium  (cytosol)
   Genes: nagB

5. D-fructose 6-phosphate phosphatase
   D-Fructose 6-phosphate + H2O → D-Fructose + Phosphate  (cytosol)
   Genes: ybiV

6. hexokinase (D-fructose:ATP), EC 2.7.1.1, 2.7.1.4
   ATP + D-Fructose → ADP + D-Fructose 6-phosphate + H+  (cytosol)
   Genes: mak

7. xylose isomerase, EC 5.3.1.5
   D-Glucose ⇌ D-Fructose  (cytosol)
   Genes: xylA

8. adenosine hydrolase, EC 3.2.2.1, 3.2.2.7, 3.2.2.8
   Adenosine + H2O → Adenine + D-Ribose  (cytosol)
   Genes: rihC

9. ribokinase, EC 2.7.1.15
   ATP + D-Ribose → ADP + H+ + alpha-D-Ribose 5-phosphate  (cytosol)
   Genes: rbsK

10. phosphopentomutase, EC 5.4.2, 5.4.2.2, 5.4.2.7
   alpha-D-Ribose 1-phosphate ⇌ alpha-D-Ribose 5-phosphate  (cytosol)
   Genes: yhfW or deoB

11. ribose 5-phosphate phosphatase
   H2O + alpha-D-Ribose 5-phosphate → Phosphate + D-Ribose  (cytosol)
   Genes: ybiV

12. allantoate amidohydrolase, EC 3.5.3.9
   Allantoate + 2 H+ + 2 H2O → CO2 + 2 Ammonium + (-)-Ureidoglycolate  (cytosol)
   Genes: allC

13. ureidoglycolate dehydrogenase, EC 1.1.1.154, 1.1.1.350
   NAD+ + (-)-Ureidoglycolate → H+ + NADH + Oxalureate  (cytosol)
   Genes: allD

14. Cytidine hydrolase, EC 3.2.2.3, 3.2.2.8
   Cytidine + H2O → Cytosine + D-Ribose  (cytosol)
   Genes: rihB or rihA or rihC

15. Glycolate oxidase
   Glycolate + Menaquinone 8 → Glyoxylate + Menaquinol 8  (cytosol)
   Genes: glcD and glcF and glcE

16. Glycolate oxidase
   2-Demethylmenaquinone 8 + Glycolate → 2-Demethylmenaquinol 8 + Glyoxylate  (cytosol)
   Genes: glcD and glcF and glcE

17. hydroxypyruvate isomerase, EC 5.3.1.22
   2-Hydroxy-3-oxopropanoate → Hydroxypyruvate  (cytosol)
   Genes: hyi

18. Hydroxypyruvate reductase (NADH), EC 1.1.1.26, 1.1.1.29, 1.1.1.81
   H+ + Hydroxypyruvate + NADH → (R)-Glycerate + NAD+  (cytosol)
   Genes: ghrA or ghrB

19. tartronate semialdehyde reductase, EC 1.1.1, 1.1.1.60
   2-Hydroxy-3-oxopropanoate + H+ + NADH ⇌ (R)-Glycerate + NAD+  (cytosol)
   Genes: glxR or garR

20. Hydroxypyruvate reductase (NADPH), EC 1.1.1, 1.1.1.79, 1.1.1.81
   H+ + Hydroxypyruvate + NADPH → (R)-Glycerate + NADP+  (cytosol)
   Genes: ghrA or ghrB

21. Acetyl-CoA:hexanoate-CoA transferase, EC 2.8.3.8
   Acetyl-CoA + Hexanoate (n-C6:0) → Acetate + Hexanoyl-CoA (n-C6:0CoA)  (cytosol)
   Genes: atoD and atoA

22. lactaldehyde dehydrogenase, EC 1.2.1.22
   H2O + L-Lactaldehyde + NAD+ → 2 H+ + L-Lactate + NADH  (cytosol)
   Genes: aldA

23. lacaldehyde reductase (S-propane-1,2-diol forming), EC 1.1.1.77
   H+ + L-Lactaldehyde + NADH → (S)-Propane-1,2-diol + NAD+  (cytosol)
   Genes: fucO

24. 2-Oxobutanoate formate lyase, EC 2.3.1, 2.3.1.54
   2-Oxobutanoate + CoA → Formate + Propanoyl-CoA  (cytosol)
   Genes: ((pflA and pflB) and grcA) or (pflA and pflB) or (pflA and tdcE)

25. 2-methylcitrate synthase, EC 2.3.3.5
   H2O + Oxaloacetate + Propanoyl-CoA → 2-Methylcitrate + CoA + H+  (cytosol)
   Genes: prpC

26. 2-methylcitrate dehydratase, EC 4.2.1.79
   2-Methylcitrate → cis-2-Methylaconitate + H2O  (cytosol)
   Genes: prpD

27. 2-methylisocitrate dehydratase, EC 4.2.1.99
   cis-2-Methylaconitate + H2O → methylisocitrate  (cytosol)
   Genes: acnB

28. methylisocitrate lyase, EC 4.1.3.30
   methylisocitrate → Pyruvate + Succinate  (cytosol)
   Genes: prpB

29. Propanoyl-CoA: succinate CoA-transferase, EC 2.8.3.1
   Propanoyl-CoA + Succinate → Propionate (n-C3:0) + Succinyl-CoA  (cytosol)
   Genes: scpC

30. acetate-CoA ligase (ADP-forming), EC 6.2.1.13
   ATP + CoA + Propionate (n-C3:0) → ADP + Phosphate + Propanoyl-CoA  (cytosol)
   Genes: acs

31. Phosphate acetyltransferase, EC 2.3.1.222, 2.3.1.8
   Phosphate + Propanoyl-CoA → CoA + Propanoyl phosphate  (cytosol)
   Genes: pta

32. Propionate kinase, EC 2.7.2.15
   ADP + Propanoyl phosphate → ATP + Propionate (n-C3:0)  (cytosol)
   Genes: tdcD

33. Methylmalonyl-CoA mutase
   Succinyl-CoA → (S)-Methylmalonyl-CoA  (cytosol)
   Genes: scpA

34. Methylmalonyl-CoA decarboxylase, EC 4.1.1.41, 4.1.1.9
   H+ + (S)-Methylmalonyl-CoA → CO2 + Propanoyl-CoA  (cytosol)
   Genes: scpB

35. phosphopentomutase 2 (deoxyribose), EC 5.4.2.7
   2-Deoxy-D-ribose 1-phosphate → 2-Deoxy-D-ribose 5-phosphate  (cytosol)
   Genes: deoB

36. deoxyribose-phosphate aldolase, EC 4.1.2.4
   2-Deoxy-D-ribose 5-phosphate → Acetaldehyde + Glyceraldehyde 3-phosphate  (cytosol)
   Genes: deoC

37. aldehyde dehydrogenase (acetaldehyde, NAD), EC 1.2.1.3, 1.2.1.5
   Acetaldehyde + H2O + NAD+ → Acetate + 2 H+ + NADH  (cytosol)
   Genes: puuC

38. aldehyde dehydrogenase (acetaldehyde, NADP), EC 1.2.1.-, 1.2.1.4, 1.2.1.5
   Acetaldehyde + H2O + NADP+ → Acetate + 2 H+ + NADPH  (cytosol)
   Genes: aldB

39. ribose 1-phosphokinase
   ATP + alpha-D-Ribose 1-phosphate → ADP + H+ + D-Ribose 1,5-bisphosphate  (cytosol)

40. ribose-1,5-bisphosphokinase, EC 2.7.4.23
   ATP + D-Ribose 1,5-bisphosphate → ADP + 5-Phospho-alpha-D-ribose 1-diphosphate  (cytosol)
   Genes: phnN

41. Uridine hydrolase, EC 3.2.2.3
   H2O + Uridine → D-Ribose + Uracil  (cytosol)
   Genes: rihB or rihA or rihC

42. xylose isomerase, EC 5.3.1.5
   D-Xylose → D-Xylulose  (cytosol)
   Genes: xylA

43. xylulokinase, EC 2.7.1.17
   ATP + D-Xylulose → ADP + H+ + D-Xylulose 5-phosphate  (cytosol)
   Genes: araB or xylB

44. alcohol dehydrogenase (glycerol), EC 1.1.1.21, 1.1.1.72
   Glycerol + NAD+ → D-Glyceraldehyde + H+ + NADH  (cytosol)
   Genes: frmA

45. Dihydroxyacetone phosphotransferase, EC 2.7.1.121
   Dihydroxyacetone + Phosphoenolpyruvate → Dihydroxyacetone phosphate + Pyruvate  (cytosol)
   Genes: dhaK and dhaL and dhaM and ptsH and ptsI

46. glycerol-3-phosphate dehydrogenase (NADP), EC 1.1.1.94
   Dihydroxyacetone phosphate + H+ + NADPH → Glycerol 3-phosphate + NADP+  (cytosol)
   Genes: gpsA

47. glycerol-3-phosphatase, EC 3.1.3.2, 3.1.3.21
   Glycerol 3-phosphate + H2O → Glycerol + Phosphate  (cytosol)
   Genes: ybiV

48. Glycerol dehydrogenase, EC 1.1.1.6
   Glycerol + NAD+ → Dihydroxyacetone + H+ + NADH  (cytosol)
   Genes: gldA

49. glycerol kinase, EC 2.7.1.30
   ATP + Glycerol → ADP + Glycerol 3-phosphate + H+  (cytosol)
   Genes: glpK

50. gamma-glutamyl-gamma aminobutyric acid dehydrogenase, EC 1.2.1.-
   gamma-glutamyl-gamma-butyraldehyde + H2O + NADP+ → gamma-glutamyl-gamma aminobutyric acid + 2 H+ + NADPH  (cytosol)
   Genes: puuC

51. gamma-glutamyl-gamma-aminobutyric acid hydrolase, EC 3.5.1.94
   gamma-glutamyl-gamma aminobutyric acid + H2O → 4-Aminobutanoate + L-Glutamate  (cytosol)
   Genes: puuD

52. gamma glutamyl putrescine synthase, EC 6.3.1.11
   ATP + L-Glutamate + Putrescine → ADP + gamma-glutamyl-putrescine + H+ + Phosphate  (cytosol)
   Genes: puuA

53. gamma glutamyl putrescine oxidase
   gamma-glutamyl-putrescine + H2O + O2 → gamma-glutamyl-gamma-butyraldehyde + Hydrogen peroxide + Ammonium  (cytosol)
   Genes: puuB

54. hexokinase (D-mannose:ATP), EC 2.7.1.1, 2.7.1.7
   ATP + D-Mannose → ADP + H+ + D-Mannose 6-phosphate  (cytosol)

55. mannose 6-phosphate phosphatase
   H2O + D-Mannose 6-phosphate → D-Mannose + Phosphate  (cytosol)
   Genes: ybiV

56. phosphomannomutase, EC 5.4.2.8
   D-Mannose 6-phosphate → D-Mannose 1-phosphate  (cytosol)
   Genes: cpsG

57. L-idonate 5-dehydrogenase, EC 1.1.1.264, 1.1.1.366
   L-Idonate + NAD+ → 5-Dehydro-D-gluconate + H+ + NADH  (cytosol)
   Genes: idnD

58. L-indonate 5-dehydrogenase (NADP), EC 1.1.1.264
   5-Dehydro-D-gluconate + H+ + NADPH → L-Idonate + NADP+  (cytosol)
   Genes: idnD

59. Maltodextrin glucosidase (maltopentaose), EC 3.2.1.20, 3.2.1.74
   H2O + Maltopentaose → D-Glucose + Maltotetraose  (cytosol)
   Genes: malZ

60. Maltodextrin phosphorylase (maltopentaose), EC 2.4.1.1
   D-Glucose 1-phosphate + Maltotetraose → Maltopentaose + Phosphate  (cytosol)
   Genes: malP

61. Maltodextrin phosphorylase (maltohexaose), EC 2.4.1.1
   D-Glucose 1-phosphate + Maltopentaose → Maltohexaose + Phosphate  (cytosol)
   Genes: malP

62. Maltodextrin glucosidase (maltohexaose), EC 3.2.1.20
   H2O + Maltohexaose → D-Glucose + Maltopentaose  (cytosol)
   Genes: malZ

63. Maltodextrin phosphorylase (maltoheptaose), EC 2.4.1.1
   D-Glucose 1-phosphate + Maltohexaose → Maltoheptaose + Phosphate  (cytosol)
   Genes: malP

64. Maltodextrin glucosidase (maltoheptaose), EC 3.2.1.20
   H2O + Maltoheptaose → D-Glucose + Maltohexaose  (cytosol)
   Genes: malZ

65. phosphoglucomutase, EC 5.4.2.2, 5.4.2.5, 5.4.2.8
   D-Glucose 6-phosphate → D-Glucose 1-phosphate  (cytosol)
   Genes: yqaB or pgm

66. trehalose-6-phosphate hydrolase, EC 3.2.1.122, 3.2.1.93
   H2O + alpha,alpha'-Trehalose 6-phosphate → D-Glucose 6-phosphate + D-Glucose  (cytosol)
   Genes: treC

67. alpha,alpha-trehalose-phosphate synthase (UDP-forming), EC 2.4.1.15
   D-Glucose 6-phosphate + UDPglucose → H+ + alpha,alpha'-Trehalose 6-phosphate + UDP  (cytosol)
   Genes: otsA

68. trehalose-phosphatase, EC 3.1.3.12
   H2O + alpha,alpha'-Trehalose 6-phosphate → Phosphate + Trehalose  (cytosol)
   Genes: otsB

69. alpha,alpha-trehalase, EC 3.2.1.28
   H2O + Trehalose → 2 D-Glucose  (cytosol)
   Genes: treF